556261.0 (lanl/friendlyNets): One carbon pool by folate
Organism: Clostridium sp. D5
9 reactions and 10 genes.
The model file names no subsystems; reactions are grouped by the subsystem or pathway that their identifiers have in BiGG, VMH, KEGG or MetaCyc, so a group may be only a fragment of its pathway.

1. 5-methyltetrahydrofolate:NADP+ oxidoreductase, EC 1.5.1.20
   NADP + 5-Methyltetrahydrofolate ⇌ NADPH + 5-10-Methylenetetrahydrofolate + H+  (cytosol)
   Genes: EGB91883.1 or EGB93338.1 or EGB90706.1

2. 5,10-methylenetetrahydrofolate:NADP+ oxidoreductase, EC 1.5.1.5
   NADP + 5-10-Methylenetetrahydrofolate ⇌ 5-10-Methenyltetrahydrofolate + NADPH  (cytosol)
   Genes: EGB92188.1

3. 5,10-Methenyltetrahydrofolate 5-hydrolase(decyclizing), EC 3.5.4.9
   H2O + 5-10-Methenyltetrahydrofolate ⇌ H+ + 10-Formyltetrahydrofolate  (cytosol)
   Genes: EGB92188.1

4. rxn03005, EC 2.1.2.2
   N-Formyl-GAR + 2 H+ + Tetrahydrofolate ⇌ GAR + H2O + 5-10-Methenyltetrahydrofolate  (cytosol)
   Genes: EGB94537.1

5. S-Aminomethyldihydrolipoylprotein:(6S)-tetrahydrofolate aminomethyltransferase (ammonia-forming), EC 2.1.2.10
   H2O + 5-10-Methenyltetrahydrofolate ⇌ H+ + 5-Formyltetrahydrofolate  (cytosol)
   Genes: EGB92044.1

6. 5-Formyltetrahydrofolate cyclo-ligase (ADP-forming), EC 6.3.3.2
   5-Formyltetrahydrofolate + ATP → ADP + Phosphate + 5-10-Methenyltetrahydrofolate  (cytosol)
   Genes: EGB92216.1

7. Formate:tetrahydrofolate ligase (ADP-forming), EC 6.3.4.3
   ATP + Formate + Tetrahydrofolate → ADP + Phosphate + 10-Formyltetrahydrofolate  (cytosol)
   Genes: EGB92187.1

8. 5,6,7,8-Tetrahydrofolate:NADP+ oxidoreductase, EC 1.5.1.3
   NADP + Tetrahydrofolate ⇌ NADPH + H+ + Dihydrofolate  (cytosol)
   Genes: EGB94797.1 or EGB94965.1

9. Dihydrofolate:NADP+ oxidoreductase, EC 1.5.1.3
   Dihydrofolate + NADP ⇌ Folate + NADPH + H+  (cytosol)
   Genes: EGB94797.1 or EGB94965.1